Streptomycin biosynthesis in Gardnerella vaginalis
Subsystem of 2702.194 (emmamglass/bacterialvaginosis_interactions), a genome-scale metabolic model of Gardnerella vaginalis. It holds 6 reactions and 11 genes.
The model file names no subsystems; reactions are grouped by the subsystem or pathway that their identifiers have in BiGG, VMH, KEGG or MetaCyc, so a group may be only a fragment of its pathway.
The model names genes by KEGG entries, such as gvg:HMPREF0421_20264. These are probably homologs, not this organism's own genes.

1. 1D-myo-inositol-3-phosphate lyase (isomerizing), EC 5.5.1.4
   6-O-phosphonato-alpha-D-glucopyranose -> Inositol 3-phosphate  (cytosol)
   Genes: gvg:HMPREF0421_20264

2. Myo-Inositol-1(Or 4)-Monophosphatase, EC 3.1.3.25
   H2O + Inositol 3-phosphate -> Phosphate + L-Inositol  (cytosol)
   Genes: gvg:HMPREF0421_20796

3. Hexokinase, EC 2.7.1.1, 2.7.1.2
   ATP + D-Glucose <-> ADP + H+ + D-glucose-6-phosphate  (cytosol)
   Genes: tto:Thethe_01622 or gvg:HMPREF0421_20897 or cth:Cthe_0390 or gvg:HMPREF0421_20174 or pmo:Pmob_0855 or art:Arth_0580

4. Dttp:Alpha-D-Glucose-1-Phosphate Thymidylyltransferase, EC 2.7.7.24
   TTP + Glucose-1-phosphate <-> PPi + dTDPglucose  (cytosol)
   Genes: gvg:HMPREF0421_20399

5. Dtdp-Glucose 4,6-Dehydratase, EC 4.2.1.46
   dTDPglucose -> dTDP-4-oxo-6-deoxy-D-glucose + H2O  (cytosol)
   Genes: gvg:HMPREF0421_20401

6. dTDP-4-dehydro-6-deoxy-D-glucose 3,5-epimerase, EC 5.1.3.13
   dTDP-4-oxo-6-deoxy-D-glucose <-> dTDP-4-oxo-L-rhamnose  (cytosol)
   Genes: mhos:CXR34_13810